Folate transport and metabolism - Streptococcus agalactiae 138P
KEGG pathway sagp04981
Organism: Streptococcus agalactiae 138P (Prokaryotes > Bacteria > Bacilli > Streptococcus)
The steps and any description are KEGG's general ones. This genome's genes are matched to them by orthology.
Class: Organismal Systems > Digestive system

[Genes]
  V193_05800: dihydrofolate reductase [K00287; EC 1.5.1.3]
  mmuM (V193_05760): homocysteine methyltransferase [K00547; EC 2.1.1.10]
  V193_05805: thymidylate synthase [K00560; EC 2.1.1.45]
  V193_03090: hydoxy methyltransferase [K00600; EC 2.1.2.1]
  glyA (V193_04915): serine hydroxymethyltransferase [K00600; EC 2.1.2.1]
  V193_00920: 5-formyltetrahydrofolate cyclo-ligase [K01934; EC 6.3.3.2]
